Pathway: Fatty acid biosynthesis - Saccharolobus islandicus M.16.4
KEGG pathway sid00061
Organism: Saccharolobus islandicus M.16.4 (Prokaryotes > Archaea > Thermoproteota > Saccharolobus)
The steps and any description are KEGG's general ones. This genome's genes are matched to them by orthology.
Class: Metabolism > Lipid metabolism

## Reactions
* Acetoacetyl-[acp] <=> (3R)-3-Hydroxybutanoyl-[acyl-carrier protein]. (3R)-3-Hydroxybutanoyl-[acyl-carrier protein] + NADP+ <=> Acetoacetyl-[acp] + NADPH + H+ (R04533, EC 1.1.1.100). Catalysed by 3-oxoacyl-[acyl-carrier protein] reductase: M164_2250, M164_0308, M164_1233, M164_0086, M164_0100.
* 3-Oxohexanoyl-[acp] <=> (3R)-3-Hydroxyhexanoyl-[acyl-carrier protein]. (3R)-3-Hydroxyhexanoyl-[acyl-carrier protein] + NADP+ <=> 3-Oxohexanoyl-[acp] + NADPH + H+ (R04953, EC 1.1.1.100). Catalysed by 3-oxoacyl-[acyl-carrier protein] reductase: M164_2250, M164_0308, M164_1233, M164_0086, M164_0100.
* 3-Oxooctanoyl-[acp] <=> (3R)-3-Hydroxyoctanoyl-[acyl-carrier protein]. (3R)-3-Hydroxyoctanoyl-[acyl-carrier protein] + NADP+ <=> 3-Oxooctanoyl-[acp] + NADPH + H+ (R04536, EC 1.1.1.100). Catalysed by 3-oxoacyl-[acyl-carrier protein] reductase: M164_2250, M164_0308, M164_1233, M164_0086, M164_0100.
* 3-Oxodecanoyl-[acp] <=> (3R)-3-Hydroxydecanoyl-[acyl-carrier protein]. (3R)-3-Hydroxydecanoyl-[acyl-carrier protein] + NADP+ <=> 3-Oxodecanoyl-[acp] + NADPH (R04534, EC 1.1.1.100). Catalysed by 3-oxoacyl-[acyl-carrier protein] reductase: M164_2250, M164_0308, M164_1233, M164_0086, M164_0100.
* 3-Oxododecanoyl-[acp] <=> (3R)-3-Hydroxydodecanoyl-[acyl-carrier protein]. (3R)-3-Hydroxydodecanoyl-[acyl-carrier protein] + NADP+ <=> 3-Oxododecanoyl-[acp] + NADPH + H+ (R04964, EC 1.1.1.100). Catalysed by 3-oxoacyl-[acyl-carrier protein] reductase: M164_2250, M164_0308, M164_1233, M164_0086, M164_0100.
* 3-Oxotetradecanoyl-[acp] <=> (3R)-3-Hydroxytetradecanoyl-[acyl-carrier protein]. (3R)-3-Hydroxytetradecanoyl-[acyl-carrier protein] + NADP+ <=> 3-Oxotetradecanoyl-[acp] + NADPH + H+ (R04566, EC 1.1.1.100). Catalysed by 3-oxoacyl-[acyl-carrier protein] reductase: M164_2250, M164_0308, M164_1233, M164_0086, M164_0100.
* 3-Oxohexadecanoyl-[acp] <=> (3R)-3-Hydroxypalmitoyl-[acyl-carrier protein]. (3R)-3-Hydroxypalmitoyl-[acyl-carrier protein] + NADP+ <=> 3-Oxohexadecanoyl-[acp] + NADPH + H+ (R04543, EC 1.1.1.100). Catalysed by 3-oxoacyl-[acyl-carrier protein] reductase: M164_2250, M164_0308, M164_1233, M164_0086, M164_0100.
* Hexadecanoic acid => Palmitoyl-CoA. ATP + Hexadecanoic acid + CoA <=> AMP + Palmitoyl-CoA + Diphosphate (R01280, EC 6.2.1.3). Catalysed by long-chain-fatty-acid---CoA ligase: M164_2299, M164_1781, M164_0832.
* 3-Oxoacyl-[acyl-carrier protein] <=> (3R)-3-Hydroxyacyl-[acyl-carrier protein]. (3R)-3-Hydroxyacyl-[acyl-carrier protein] + NADP+ <=> 3-Oxoacyl-[acyl-carrier protein] + NADPH + H+ (R02767, EC 1.1.1.100). Catalysed by 3-oxoacyl-[acyl-carrier protein] reductase: M164_2250, M164_0308, M164_1233, M164_0086, M164_0100.
* 3-Oxostearoyl-[acp] <=> (3R)-3-Hydroxyoctadecanoyl-[acyl-carrier protein]. 3-Oxostearoyl-[acp] + NADPH + H+ <=> (3R)-3-Hydroxyoctadecanoyl-[acyl-carrier protein] + NADP+ (R07763, EC 1.1.1.100). Catalysed by 3-oxoacyl-[acyl-carrier protein] reductase: M164_2250, M164_0308, M164_1233, M164_0086, M164_0100.
* Long-chain fatty acid => Long-chain acyl-CoA. ATP + Long-chain fatty acid + CoA <=> AMP + Diphosphate + Long-chain acyl-CoA (R00390, EC 6.2.1.3). Catalysed by long-chain-fatty-acid---CoA ligase: M164_2299, M164_1781, M164_0832.

## Modules complete in this genome
* beta-Oxidation, acyl-CoA synthesis (M00086)
